Organism: Homo sapiens
Category: Metabolite Pathway / Metabolic

## Summary
A triglyceride (TG, triacylglycerol, TAG, or triacylglyceride) is an ester derived from glycerol and three fatty acids. Triglycerides are the main constituents of body fat in humans and other animals, as well as vegetable fat. They are also present in the blood to enable the bidirectional transference of adipose fat and blood glucose from the liver, and are a major component of human skin oils. (Wikipedia) De novo biosynthesis of triglycerides is also known as the phosphatidic acid pathway, and it is mainly associated with the liver and adipose tissue. All membrane-localized enzymes are coloured dark green in the image. First, dihydroxyacetone phosphate (or glycerone phosphate) from glycolysis is used by the cytosolic enzyme glycerol-3-phosphate dehydrogenase [NAD(+)] to synthesize sn-glycerol 3-phosphate. Second, the mitochondrial outer membrane enzyme glycerol-3-phosphate acyltransferase esterifies an acyl-group to the sn-1 position of sn-glycerol 3-phosphate to form 1-acyl-sn-glycerol 3-phosphate (lysophosphatidic acid or LPA). The next three steps are localized to the endoplasmic reticulum membrane. The enzyme 1-acyl-sn-glycerol-3-phosphate acyltransferase converts LPA into phosphatidic acid (1,2-diacyl-sn-glycerol 3-phosphate) by esterifying an acyl-group to the sn-2 position of the glycerol backbone. Next, magnesium-dependent phosphatidate phosphatase catalyzes the conversion of phosphatidic acid into diacylglycerol. Last, the enzyme diacylglycerol O-acyltransferase synthesizes triacylglycerol from diacylglycerol and a fatty acyl-CoA.

## Proteins
Glycerol-3-phosphate acyltransferase 1, mitochondrial (GPAM, Q9HCL2); Glycerol-3-phosphate dehydrogenase [NAD(+)], cytoplasmic (GPD1, P21695); 1-acyl-sn-glycerol-3-phosphate acyltransferase alpha (AGPAT1, Q99943); Diacylglycerol O-acyltransferase 1 (DGAT1, O75907); Phosphatidate phosphatase LPIN1 (LPIN1, Q14693)

## Metabolites
Coenzyme A; DG(18:0/20:3(5Z,8Z,11Z)/0:0); Dihydroxyacetone phosphate; Glycerol 3-phosphate; Hydrogen Ion; LPA(18:0/0:0); Meadoyl-CoA; NAD; NADH; PA(18:0/20:3(5Z,8Z,11Z)); Phosphate; Stearoyl-CoA; TG(18:0/20:3(5Z,8Z,11Z)/18:3(6Z,9Z,12Z)); Water; gamma-Linolenoyl-CoA

## Steps
1. NADH + Dihydroxyacetone phosphate + Hydrogen Ion => NAD + Glycerol 3-phosphate; catalysed by Glycerol-3-phosphate dehydrogenase [NAD(+)], cytoplasmic (GPD1)
2. Stearoyl-CoA + Glycerol 3-phosphate => Coenzyme A + LPA(18:0/0:0); catalysed by Glycerol-3-phosphate acyltransferase 1, mitochondrial (GPAM)
3. LPA(18:0/0:0) + Meadoyl-CoA => Coenzyme A + PA(18:0/20:3(5Z,8Z,11Z)); catalysed by 1-acyl-sn-glycerol-3-phosphate acyltransferase alpha (AGPAT1)
4. Water + PA(18:0/20:3(5Z,8Z,11Z)) => DG(18:0/20:3(5Z,8Z,11Z)/0:0) + Phosphate; catalysed by Phosphatidate phosphatase LPIN1 (LPIN1)
5. DG(18:0/20:3(5Z,8Z,11Z)/0:0) + gamma-Linolenoyl-CoA => Coenzyme A + TG(18:0/20:3(5Z,8Z,11Z)/18:3(6Z,9Z,12Z)); catalysed by Diacylglycerol O-acyltransferase 1 (DGAT1)

## Linked pathways
Glycolysis via Dihydroxyacetone phosphate

## References
PMID 18238778, PMID 21873652, PMID 16214399, PMID 8944226, PMID 24549054, PMID 7772607, PMID 14702039, PMID 17974005

Pathway: De Novo Triacylglycerol Biosynthesis TG(18:0/20:3(5Z,8Z,11Z)/18:3(6Z,9Z,12Z)) (SMP0018521, PW019396)